Propanoate metabolism in Salmonella enterica subsp enterica serovar Gallinarum str 9
Subsystem of AGORA2 Salmonella enterica subsp enterica serovar Gallinarum str 9, a genome-scale metabolic model of Salmonella enterica subsp enterica serovar Gallinarum str 9, version 2.01. It holds 11 reactions and 17 genes.

reaction | equation | compartment | EC | gene rule | PMID
S Propane 1 2 diol dehydratase | (S)-propane-1,2-diol => H2O + Propanal | cytosol | 4.2.1.28 | SG9_RS16730 or SG9_RS16740 or SG9_RS16735 | -
Acetoacetyl Coenzyme A:Acetate Coa-Transferase | Acetoacetate + ATP + CoA => Acetoacetyl-CoA + AMP + Diphosphate | cytosol | 6.2.1.16 | unknown gene and SG9_RS13365 | -
2-Oxobutanoate formate lyase | 2-Oxobutanoate + CoA => Formate + Propanoyl-CoA | cytosol | 2.3.1.54 | (SG9_RS21660 or SG9_RS22490 or SG9_RS11675 or SG9_RS11250) or SG9_RS21660 | -
2-Methylcitrate Synthase | H2O + Oxaloacetate + Propanoyl-CoA => 2-methylcitrate(3-) + CoA + H+ | cytosol | 2.3.3.5 | SG9_RS09155 | -
2-methylcitrate dehydratase | 2-methylcitrate(3-) => (Z)-but-2-ene-1,2,3-tricarboxylate + H2O | cytosol | 4.2.1.79 | SG9_RS09160 | -
2-methylisocitrate dehydratase | (Z)-but-2-ene-1,2,3-tricarboxylate + H2O => (2S,3R)-3-hydroxybutane-1,2,3-tricarboxylate | cytosol | 4.2.1.99 | - | -
methylisocitrate lyase | (2S,3R)-3-hydroxybutane-1,2,3-tricarboxylate <=> Pyruvate + Succinate | cytosol | 4.1.3.30 | SG9_RS09150 | -
Phosphate acetyltransferase | phosphate + Propanoyl-CoA => CoA + Propanoyl phosphate | cytosol | 2.3.1.8 | SG9_RS18065 | -
Propionate kinase | ADP + Propanoyl phosphate <=> ATP + Propionate | cytosol | 2.7.2.1 | (SG9_RS18060 or SG9_RS21665) or SG9_RS21665 or SG9_RS16805 | -
Acetate Coenzyme A Ligase (ADP-Forming) | ATP + CoA + Propionate => ADP + phosphate + Propanoyl-CoA | cytosol | 6.2.1.13 | SG9_RS09165 and SG9_RS26320 | -
Acetyl Coenzyme A Synthase (Propionate) | ATP + CoA + Propionate => AMP + Propanoyl-CoA + Diphosphate | cytosol | 6.2.1.17 | SG9_RS09165 | -